Microbial metabolism in diverse environments - Burkholderia mallei 23344 (part 2 of 3)
KEGG pathway bmal01120
Organism: Burkholderia mallei 23344 (Prokaryotes > Bacteria > Betaproteobacteria > Burkholderia)
Projected from a reference pathway through KEGG orthologs, so not all of it need apply to this organism.

Further reactions:
  Acetoacetyl-CoA <=> Acetyl-CoA. 2 Acetyl-CoA <=> CoA + Acetoacetyl-CoA (R00238, EC 2.3.1.16, 2.3.1.9). Catalysed by acetyl-CoA C-acetyltransferase: DM55_1175, DM55_3164, DM55_3169, DM55_605, DM55_73; acetyl-CoA acyltransferase: DM55_73, DM55_1602.
  2-Hydroxymuconate <=> gamma-Oxalocrotonate (R03966, EC 5.3.2.6). Catalysed by 4-oxalocrotonate tautomerase: DM55_3440.
  2-Hydroxy-5-methyl-cis,cis-muconate <=> 2-Oxo-5-methyl-cis-muconate (R05389, EC 5.3.2.6). Catalysed by 4-oxalocrotonate tautomerase: DM55_3440.
  Acetoacetyl-CoA <=> (R)-3-Hydroxybutanoyl-CoA. (R)-3-Hydroxybutanoyl-CoA + NADP+ <=> Acetoacetyl-CoA + NADPH + H+ (R01977, EC 1.1.1.36). Catalysed by acetoacetyl-CoA reductase: phbB-1 (DM55_3168), phbB (DM55_3548).
  Oxaloacetate + Acetyl-CoA <=> Citrate. Citrate + CoA <=> Acetyl-CoA + H2O + Oxaloacetate (R00351, EC 2.3.3.1, 2.3.3.5). Catalysed by citrate synthase: DM55_1508, gltA (DM55_3319); 2-methylcitrate synthase: DM55_3914.
  Isocitrate <=> Oxalosuccinate. Isocitrate + NADP+ <=> Oxalosuccinate + NADPH + H+ (R01899, EC 1.1.1.42). Catalysed by isocitrate dehydrogenase: icd.
  Oxalosuccinate <=> 2-Oxoglutarate. Oxalosuccinate <=> 2-Oxoglutarate + CO2 (R00268, EC 1.1.1.42). Catalysed by isocitrate dehydrogenase: icd.
  2-Oxoglutarate <=> L-Glutamate. L-Glutamate + NADP+ + H2O <=> 2-Oxoglutarate + Ammonia + NADPH + H+ (R00248, EC 1.4.1.13, 1.4.1.3). Catalysed by glutamate dehydrogenase (NAD(P)+): DM55_634; glutamate synthase (NADPH) large chain: DM55_1252; glutamate synthase (NADPH) small chain: gltD (DM55_1251).
  Glutarate <=> Glutaryl-CoA. Glutarate + Succinyl-CoA <=> Glutaryl-CoA + Succinate (R13035, EC 2.8.3.-). Catalysed by glutaryl-CoA transferase: DM55_2110.
  Glutaryl-CoA <=> Crotonoyl-CoA. Glutaryl-CoA + Electron-transferring flavoprotein <=> Crotonoyl-CoA + Reduced electron-transferring flavoprotein + CO2 (R02488, EC 1.3.8.6). Catalysed by glutaryl-CoA dehydrogenase: DM55_2391.
  Delta1-Piperideine-2-carboxylate <=> L-Pipecolate. L-Pipecolate + NADP+ <=> Delta1-Piperideine-2-carboxylate + NADPH + H+ (R02203, EC 1.5.1.1). Catalysed by 1-piperideine-2-carboxylate/1-pyrroline-2-carboxylate reductase [NAD(P)H]: DM55_4233.
  L-2-Aminoadipate 6-semialdehyde <=> L-2-Aminoadipate (R13037). Catalysed by L-aminoadipate-semialdehyde dehydrogenase: DM55_4661.
  Glycine <=> L-Serine. 5,10-Methylenetetrahydrofolate + Glycine + H2O <=> Tetrahydrofolate + L-Serine (R00945, EC 2.1.2.1). Catalysed by glycine hydroxymethyltransferase: DM55_2380, glyA2 (DM55_4054).
  Hydroxypyruvate <=> D-Glycerate. D-Glycerate + NAD+ <=> Hydroxypyruvate + NADH + H+ (R01388, EC 1.1.1.81). Catalysed by glyoxylate/hydroxypyruvate/2-ketogluconate reductase: DM55_1901.
  D-Glycerate <=> 2-Phospho-D-glycerate. D-Glycerate + ATP <=> 2-Phospho-D-glycerate + ADP (R08572, EC 2.7.1.165). Catalysed by glycerate 2-kinase: DM55_100.
  2-Phospho-D-glycerate <=> Phosphoenolpyruvate. 2-Phospho-D-glycerate <=> Phosphoenolpyruvate + H2O (R00658, EC 4.2.1.11). Catalysed by enolase 1/2/3: eno (DM55_327).
  trans-Cinnamate <=> cis-3-(3-Carboxyethenyl)-3,5-cyclohexadiene-1,2-diol. trans-Cinnamate + Oxygen + NADH + H+ <=> cis-3-(3-Carboxyethenyl)-3,5-cyclohexadiene-1,2-diol + NAD+ (R06783, EC 1.14.12.19). Catalysed by 3-phenylpropionate/trans-cinnamate dioxygenase ferredoxin reductase component: DM55_4196; 3-phenylpropionate/trans-cinnamate dioxygenase ferredoxin component: DM55_4184.
  trans-3-Hydroxycinnamate <=> trans-2,3-Dihydroxycinnamate. trans-3-Hydroxycinnamate + Oxygen + NADH + H+ <=> trans-2,3-Dihydroxycinnamate + H2O + NAD+ (R06787, EC 1.14.13.127). Catalysed by 3-(3-hydroxy-phenyl)propionate hydroxylase: DM55_2396.
  p-Tolualdehyde <=> Toluate. p-Tolualdehyde + NADP+ + H2O <=> Toluate + NADPH + H+ (R05289, EC 1.2.1.28). Catalysed by benzaldehyde dehydrogenase (NAD): DM55_1742.
  2-Methylbenzaldehyde <=> o-Toluate. 2-Methylbenzaldehyde + NADP+ + H2O <=> o-Toluate + NADPH + H+ (R05663, EC 1.2.1.28). Catalysed by benzaldehyde dehydrogenase (NAD): DM55_1742.
  3-Methylbenzaldehyde <=> m-Methylbenzoate. 3-Methylbenzaldehyde + NADP+ + H2O <=> m-Methylbenzoate + NADPH + H+ (R05664, EC 1.2.1.28). Catalysed by benzaldehyde dehydrogenase (NAD): DM55_1742.
  Acetate <=> Acetyl-CoA. ATP + Acetate + CoA <=> AMP + Diphosphate + Acetyl-CoA (R00235, EC 6.2.1.1). Catalysed by acetyl-CoA synthetase: DM55_2777, acs (DM55_3989).
  10-Formyltetrahydrofolate <=> 5,10-Methenyltetrahydrofolate. 5,10-Methenyltetrahydrofolate + H2O <=> 10-Formyltetrahydrofolate + H+ (R01655, EC 3.5.4.9). Catalysed by methylenetetrahydrofolate dehydrogenase (NADP+) / methenyltetrahydrofolate cyclohydrolase: DM55_2230.
  5,10-Methenyltetrahydrofolate <=> 5,10-Methylenetetrahydrofolate. 5,10-Methylenetetrahydrofolate + NADP+ <=> 5,10-Methenyltetrahydrofolate + NADPH (R01220, EC 1.5.1.5). Catalysed by methylenetetrahydrofolate dehydrogenase (NADP+) / methenyltetrahydrofolate cyclohydrolase: DM55_2230.
  5,10-Methylenetetrahydrofolate <=> 5-Methyltetrahydrofolate. 5-Methyltetrahydrofolate + NAD+ <=> 5,10-Methylenetetrahydrofolate + NADH + H+ (R07168, EC 1.5.1.54). Catalysed by methylenetetrahydrofolate reductase (NADH): metF (DM55_879).
  (2R)-3-Sulfolactate <=> 3-Sulfopyruvate. (2R)-3-Sulfolactate + NAD+ <=> 3-Sulfopyruvate + NADH + H+ (R07136, EC 1.1.1.37). Catalysed by malate dehydrogenase: mdh.
  D-Galactonate <=> 2-Dehydro-3-deoxy-D-galactonate. D-Galactonate <=> 2-Dehydro-3-deoxy-D-galactonate + H2O (R03033, EC 4.2.1.6). Catalysed by galactonate dehydratase: DM55_1652.
  D-Altronate <=> 2-Dehydro-3-deoxy-D-gluconate. D-Altronate <=> 2-Dehydro-3-deoxy-D-gluconate + H2O (R01540, EC 4.2.1.7). Catalysed by altronate dehydratase large subunit: DM55_4786.
  2-Dehydro-3-deoxy-D-gluconate <=> 2-Dehydro-3-deoxy-6-phospho-D-gluconate. ATP + 2-Dehydro-3-deoxy-D-gluconate <=> ADP + 2-Dehydro-3-deoxy-6-phospho-D-gluconate (R01541, EC 2.7.1.45). Catalysed by 2-dehydro-3-deoxygluconokinase: DM55_2835, DM55_3165.
  3-Oxopropanoate <=> Acetyl-CoA. 3-Oxopropanoate + CoA + NAD+ <=> Acetyl-CoA + CO2 + NADH + H+ (R00705, EC 1.2.1.18, 1.2.1.27). Catalysed by malonate-semialdehyde dehydrogenase (acetylating) / methylmalonate-semialdehyde dehydrogenase: mmsA (DM55_4451), mmsA (DM55_967).
  3-Oxopropanoate <=> Acetyl-CoA. 3-Oxopropanoate + CoA + NADP+ <=> Acetyl-CoA + CO2 + NADPH + H+ (R00706, EC 1.2.1.18). Catalysed by malonate-semialdehyde dehydrogenase (acetylating) / methylmalonate-semialdehyde dehydrogenase: mmsA.
  D-Fructose 6-phosphate <=> D-Fructose 1,6-bisphosphate. ATP + D-Fructose 6-phosphate <=> ADP + D-Fructose 1,6-bisphosphate (R00756, EC 2.7.1.11). Catalysed by 6-phosphofructokinase 2: DM55_3592.
  (S)-Malate <=> Pyruvate + CO2. (S)-Malate + NADP+ <=> Pyruvate + CO2 + NADPH + H+ (R00216, EC 1.1.1.40). Catalysed by malate dehydrogenase (oxaloacetate-decarboxylating)(NADP+): maeB (DM55_1343), DM55_669.
  Benzaldehyde <=> Benzoate. Benzaldehyde + NAD+ + H2O <=> Benzoate + NADH + H+ (R01419, EC 1.2.1.28). Catalysed by benzaldehyde dehydrogenase (NAD): DM55_1742.
  Nitrate <=> Nitrite. Nitrate + Hydroquinone <=> Nitrite + Quinone + H2O (R09497, EC 1.7.5.1). Catalysed by nitrate reductase / nitrite oxidoreductase, alpha subunit: DM55_2224; nitrate reductase / nitrite oxidoreductase, beta subunit: narH; nitrate reductase gamma subunit: narI.
  Acetaldehyde <=> Acetate. Acetaldehyde + NAD+ + H2O <=> Acetate + NADH + H+ (R00710, EC 1.2.1.3). Catalysed by aldehyde dehydrogenase (NAD+): DM55_2178, DM55_3154.
  Acetaldehyde <=> Acetate. Acetaldehyde + NADP+ + H2O <=> Acetate + NADPH + H+ (R00711, EC 1.2.1.-). Catalysed by aldehyde dehydrogenase: acoD (DM55_1117).
  Glycolate <=> Glyoxylate. Glycolate + NADP+ <=> Glyoxylate + NADPH + H+ (R00465, EC 1.1.1.79). Catalysed by glyoxylate/hydroxypyruvate/2-ketogluconate reductase: DM55_1901.
  Glycolate <=> Glyoxylate. Glycolate + Oxygen <=> Glyoxylate + Hydrogen peroxide (R00475, EC 1.1.3.15). Catalysed by glycolate dehydrogenase FAD-linked subunit: DM55_1372; glycolate dehydrogenase FAD-binding subunit: DM55_1373; glycolate dehydrogenase iron-sulfur subunit: DM55_1374.
  Glycolate <=> Glyoxylate. Glycolate + Acceptor <=> Glyoxylate + Reduced acceptor (R00476, EC 1.1.99.14). Catalysed by glycolate dehydrogenase FAD-linked subunit: DM55_1372; glycolate dehydrogenase FAD-binding subunit: DM55_1373; glycolate dehydrogenase iron-sulfur subunit: DM55_1374.
  Succinate <=> Succinyl-CoA. Succinyl-CoA + Acetate <=> Acetyl-CoA + Succinate (R10343, EC 2.8.3.18). Catalysed by succinyl-CoA:acetate CoA-transferase: DM55_4019.
  Fumarate + Acetoacetate <=> 4-Fumarylacetoacetate. Acetoacetate + Fumarate <=> 4-Fumarylacetoacetate + H2O (R01364, EC 3.7.1.2). Catalysed by fumarylacetoacetase: fahA (DM55_2400); fumarylacetoacetate (FAA) hydrolase: DM55_762.
  (S)-Malate <=> Glyoxylate. (S)-Malate + CoA <=> Acetyl-CoA + H2O + Glyoxylate (R00472, EC 2.3.3.9). Catalysed by malate synthase: aceB (DM55_241).
  Pyruvate <=> Phosphoenolpyruvate. ATP + Pyruvate <=> ADP + Phosphoenolpyruvate (R00200, EC 2.7.1.40). Catalysed by pyruvate kinase: pyk (DM55_1691).
  Phosphoenolpyruvate <=> 3-Phosphonopyruvate (R00661, EC 5.4.2.9). Catalysed by phosphoenolpyruvate phosphomutase: aepX (DM55_4014).
  3-Phosphonopyruvate <=> Phosphonoacetaldehyde. 3-Phosphonopyruvate <=> Phosphonoacetaldehyde + CO2 (R04053, EC 4.1.1.82). Catalysed by phosphonopyruvate decarboxylase: aepY (DM55_4013).
  Pyruvate <=> Acetyl-CoA. Pyruvate + CoA + NAD+ <=> Acetyl-CoA + CO2 + NADH + H+ (R00209, EC 1.2.1.104). Catalysed by pyruvate dehydrogenase E1 component: aceE (DM55_2233), aceE (DM55_3312); dihydrolipoyl dehydrogenase: lpdA (DM55_2235), lpdA (DM55_3094), lpdA (DM55_3789); pyruvate dehydrogenase E2 component (dihydrolipoyllysine-residue acetyltransferase): aceF (DM55_2234).
  Pyruvate + Succinate semialdehyde <=> 2,4-Dihydroxyhept-2-enedioate. Succinate semialdehyde + Pyruvate <=> 2,4-Dihydroxyhept-2-enedioate (R01647, EC 4.1.2.52). Catalysed by 4-hydroxy-2-oxoheptanedioate aldolase: DM55_4415.
  4-Methylcatechol <=> 3-Methyl-cis,cis-hexadienedioate. 4-Methylcatechol + Oxygen <=> 3-Methyl-cis,cis-hexadienedioate (R05299, EC 1.13.11.1). Catalysed by catechol 1,2-dioxygenase: catA.
  3-Methyl-cis,cis-hexadienedioate <=> 3-Methylmuconolactone (R09229, EC 5.5.1.1). Catalysed by muconate cycloisomerase: DM55_3517.
  Oxaloacetate <=> Phosphoenolpyruvate. GTP + Oxaloacetate <=> GDP + Phosphoenolpyruvate + CO2 (R00431, EC 4.1.1.32). Catalysed by phosphoenolpyruvate carboxykinase (GTP): DM55_2712.
  Oxaloacetate <=> Phosphoenolpyruvate. ITP + Oxaloacetate <=> IDP + Phosphoenolpyruvate + CO2 (R00726, EC 4.1.1.32). Catalysed by phosphoenolpyruvate carboxykinase (GTP): DM55_2712.
  L-Glutamate <=> L-Glutamine. 2 L-Glutamate + NADP+ <=> L-Glutamine + 2-Oxoglutarate + NADPH + H+ (R00114, EC 1.4.1.13). Catalysed by glutamate synthase (NADPH) large chain: DM55_1252; glutamate synthase (NADPH) small chain: gltD.
  L-Glutamate <=> 2-Oxoglutarate. L-Glutamate + NAD+ + H2O <=> 2-Oxoglutarate + Ammonia + NADH + H+ (R00243, EC 1.4.1.3). Catalysed by glutamate dehydrogenase (NAD(P)+): DM55_634.
  2-Oxoglutarate <=> Succinyl-CoA. 2-Oxoglutarate + CoA + NAD+ <=> Succinyl-CoA + CO2 + NADH + H+ (R08549, EC 1.2.1.105). Catalysed by 2-oxoglutarate dehydrogenase E1 component: sucA (DM55_3092); dihydrolipoyl dehydrogenase: lpdA; 2-oxoglutarate dehydrogenase E2 component (dihydrolipoamide succinyltransferase): sucB (DM55_3093).
  L-Glutamate <=> L-Glutamyl-tRNA(Glu). tRNA(Glu) + L-Glutamate + ATP <=> L-Glutamyl-tRNA(Glu) + Diphosphate + AMP (R05578, EC 6.1.1.17). Catalysed by glutamyl-tRNA synthetase: gltX (DM55_249).
  L-Glutamyl-tRNA(Glu) <=> (S)-4-Amino-5-oxopentanoate. L-Glutamyl-tRNA(Glu) + NADPH + H+ <=> (S)-4-Amino-5-oxopentanoate + tRNA(Glu) + NADP+ (R04109, EC 1.2.1.70). Catalysed by glutamyl-tRNA reductase: hemA (DM55_4088).
  (S)-4-Amino-5-oxopentanoate <=> 5-Aminolevulinate. 5-Aminolevulinate <=> (S)-4-Amino-5-oxopentanoate (R02272, EC 5.4.3.8). Catalysed by glutamate-1-semialdehyde 2,1-aminomutase: hemL (DM55_2317), DM55_3827.
  5-Aminolevulinate <=> Porphobilinogen. 2 5-Aminolevulinate <=> Porphobilinogen + 2 H2O (R00036, EC 4.2.1.24). Catalysed by porphobilinogen synthase: DM55_1327.
  Porphobilinogen <=> Hydroxymethylbilane. 4 Porphobilinogen + H2O <=> Hydroxymethylbilane + 4 Ammonia (R00084, EC 2.5.1.61). Catalysed by hydroxymethylbilane synthase: hemC (DM55_2173).
  Hydroxymethylbilane <=> Uroporphyrinogen III. Hydroxymethylbilane <=> Uroporphyrinogen III + H2O (R03165, EC 4.2.1.75). Catalysed by uroporphyrinogen III methyltransferase / synthase: DM55_2174.
  Uroporphyrinogen III <=> Precorrin 2. 2 S-Adenosyl-L-methionine + Uroporphyrinogen III <=> 2 S-Adenosyl-L-homocysteine + Precorrin 2 (R03194, EC 2.1.1.107). Catalysed by uroporphyrin-III C-methyltransferase: cobA (DM55_2030), cobA (DM55_4574); uroporphyrinogen III methyltransferase / synthase: DM55_2174.
  Isocitrate <=> Glyoxylate. Isocitrate <=> Succinate + Glyoxylate (R00479, EC 4.1.3.1). Catalysed by isocitrate/methylisocitrate lyase: aceA.
  3-Phospho-D-glycerate <=> 3-Phosphonooxypyruvate. 3-Phospho-D-glycerate + NAD+ <=> 3-Phosphonooxypyruvate + NADH + H+ (R01513, EC 1.1.1.95). Catalysed by D-3-phosphoglycerate dehydrogenase / 2-oxoglutarate reductase: DM55_1540.
  Glycerone phosphate <=> Methylglyoxal. Glycerone phosphate <=> Methylglyoxal + Orthophosphate (R01016, EC 4.2.3.3). Catalysed by methylglyoxal synthase: mgsA (DM55_2557).
  D-Ribose 5-phosphate <=> 5-Phospho-alpha-D-ribose 1-diphosphate. ATP + D-Ribose 5-phosphate <=> AMP + 5-Phospho-alpha-D-ribose 1-diphosphate (R01049, EC 2.7.6.1). Catalysed by ribose-phosphate pyrophosphokinase: prs (DM55_1075).
  D-Lysine <=> 6-Amino-2-oxohexanoate. D-Lysine + 2-Oxo acid <=> 6-Amino-2-oxohexanoate + D-Amino acid (R02851, EC 2.6.1.21). Catalysed by D-alanine transaminase: DM55_782.
  Delta1-Piperideine-2-carboxylate <=> L-Pipecolate. L-Pipecolate + NAD+ <=> Delta1-Piperideine-2-carboxylate + NADH + H+ (R02201, EC 1.5.1.1). Catalysed by 1-piperideine-2-carboxylate/1-pyrroline-2-carboxylate reductase [NAD(P)H]: DM55_4233.
  L-Serine <=> O-Acetyl-L-serine. L-Serine + Acetyl-CoA <=> O-Acetyl-L-serine + CoA (R00586, EC 2.3.1.30). Catalysed by serine O-acetyltransferase: cysE (DM55_304), DM55_3657, DM55_4485.
  L-Serine <=> 5,10-Methylenetetrahydromethanopterin. L-Serine + 5,6,7,8-Tetrahydromethanopterin <=> 5,10-Methylenetetrahydromethanopterin + Glycine + H2O (R09099, EC 2.1.2.1). Catalysed by glycine hydroxymethyltransferase: DM55_2380, glyA2.
  2-Phospho-D-glycerate <=> 3-Phospho-D-glycerate (R01518, EC 5.4.2.11). Catalysed by 2,3-bisphosphoglycerate-dependent phosphoglycerate mutase: gpmA (DM55_823); 2,3-bisphosphoglycerate-dependent phosphoglycerate mutase: DM55_1434.
  alpha-D-Glucose 6-phosphate <=> beta-D-Fructose 6-phosphate (R02740, EC 5.3.1.9). Catalysed by glucose-6-phosphate isomerase: DM55_86.
  Toluate <=> cis-1,2-Dihydroxy-4-methylcyclohexa-3,5-diene-1-carboxylate. Toluate + Oxygen + NADPH + H+ <=> cis-1,2-Dihydroxy-4-methylcyclohexa-3,5-diene-1-carboxylate + NADP+ (R05291, EC 1.14.12.-). Catalysed by benzoate/toluate 1,2-dioxygenase subunit alpha: benA; benzoate/toluate 1,2-dioxygenase subunit beta: benB; benzoate/toluate 1,2-dioxygenase reductase component: benC.
  cis-1,2-Dihydroxy-4-methylcyclohexa-3,5-diene-1-carboxylate <=> 4-Methylcatechol. cis-1,2-Dihydroxy-4-methylcyclohexa-3,5-diene-1-carboxylate + NADP+ <=> 4-Methylcatechol + CO2 + NADPH + H+ (R05293, EC 1.3.1.67). Catalysed by dihydroxycyclohexadiene carboxylate dehydrogenase: DM55_3534.
  Homogentisate <=> 4-Maleylacetoacetate. Homogentisate + Oxygen <=> 4-Maleylacetoacetate (R02519, EC 1.13.11.5). Catalysed by homogentisate 1,2-dioxygenase: hmgA (DM55_2399).
  4-Maleylacetoacetate <=> 4-Fumarylacetoacetate (R03181, EC 5.2.1.2). Catalysed by maleylacetoacetate isomerase: maiA (DM55_1067).
  3-Fumarylpyruvate <=> Fumarate + Pyruvate. 3-Fumarylpyruvate + H2O <=> Fumarate + Pyruvate (R01085, EC 3.7.1.20). Catalysed by fumarylpyruvate hydrolase: DM55_4323.
  4-Hydroxybenzoate <=> Phenol. 4-Hydroxybenzoate <=> Phenol + CO2 (R01238, EC 4.1.1.61). Catalysed by flavin prenyltransferase: DM55_4084.
  3,4-Dihydroxybenzoate <=> 3-Carboxy-cis,cis-muconate. 3,4-Dihydroxybenzoate + Oxygen <=> 3-Carboxy-cis,cis-muconate (R01631, EC 1.13.11.3). Catalysed by protocatechuate 3,4-dioxygenase, alpha subunit: pcaG (DM55_4531); protocatechuate 3,4-dioxygenase, beta subunit: pcaH (DM55_4532).
  Formate <=> CO2. Formate + NAD+ <=> H+ + CO2 + NADH (R00519, EC 1.17.1.9). Catalysed by formate dehydrogenase major subunit: DM55_1815, DM55_3262; formate dehydrogenase iron-sulfur subunit: DM55_1816, fdxH (DM55_3259); formate dehydrogenase subunit gamma: DM55_1817, DM55_3258.
  4-Hydroxybenzoate <=> 3,4-Dihydroxybenzoate. 4-Hydroxybenzoate + Oxygen + NADPH + H+ <=> 3,4-Dihydroxybenzoate + NADP+ + H2O (R01298, EC 1.14.13.2). Catalysed by p-hydroxybenzoate 3-monooxygenase: pobA (DM55_3653).
  Benzoate <=> (1R,6S)-1,6-Dihydroxycyclohexa-2,4-diene-1-carboxylate. Benzoate + NADPH + H+ + Oxygen <=> (1R,6S)-1,6-Dihydroxycyclohexa-2,4-diene-1-carboxylate + NADP+ (R05622, EC 1.14.12.10). Catalysed by benzoate/toluate 1,2-dioxygenase subunit alpha: benA; benzoate/toluate 1,2-dioxygenase subunit beta: benB; benzoate/toluate 1,2-dioxygenase reductase component: benC.
  Formaldehyde <=> Formate. Formaldehyde + NAD+ + H2O <=> Formate + NADH + H+ (R00604, EC 1.2.1.46). Catalysed by glutathione-independent formaldehyde dehydrogenase: fdhA (DM55_4052).
  S-(Hydroxymethyl)glutathione <=> S-Formylglutathione. S-(Hydroxymethyl)glutathione + NAD+ <=> S-Formylglutathione + NADH + H+ (R06983, EC 1.1.1.284). Catalysed by S-(hydroxymethyl)glutathione dehydrogenase / alcohol dehydrogenase: DM55_1719.
  S-Formylglutathione <=> Formate. S-Formylglutathione + H2O <=> Formate + Glutathione (R00527, EC 3.1.2.12). Catalysed by S-formylglutathione hydrolase: fghA (DM55_1720).
  3-Hydroxybenzaldehyde <=> 3-Hydroxybenzoate. 3-Hydroxybenzaldehyde + NAD+ + H2O <=> 3-Hydroxybenzoate + NADH + H+ (R07667, EC 1.2.1.28). Catalysed by benzaldehyde dehydrogenase (NAD): DM55_1742.
  4-Hydroxybenzaldehyde <=> 4-Hydroxybenzoate. 4-Hydroxybenzaldehyde + NAD+ + H2O <=> 4-Hydroxybenzoate + NADH + H+ (R01293, EC 1.2.1.28). Catalysed by benzaldehyde dehydrogenase (NAD): DM55_1742.
  D-Gluconic acid <=> 6-Phospho-D-gluconate. ATP + D-Gluconic acid <=> ADP + 6-Phospho-D-gluconate (R01737, EC 2.7.1.12). Catalysed by gluconokinase: DM55_638.
  D-Gluconic acid <=> 2-Keto-D-gluconic acid. D-Gluconic acid + NADP+ <=> 2-Keto-D-gluconic acid + NADPH + H+ (R01739, EC 1.1.1.215). Catalysed by glyoxylate/hydroxypyruvate/2-ketogluconate reductase: DM55_1901.
  L-Aspartate 4-semialdehyde <=> (2S,4S)-4-Hydroxy-2,3,4,5-tetrahydrodipicolinate. L-Aspartate 4-semialdehyde + Pyruvate <=> (2S,4S)-4-Hydroxy-2,3,4,5-tetrahydrodipicolinate + H2O (R10147, EC 4.3.3.7). Catalysed by 4-hydroxy-tetrahydrodipicolinate synthase: DM55_2486, dapA (DM55_315).
  2-Oxohept-3-enedioate <=> 2,4-Dihydroxyhept-2-enedioate. 2-Oxohept-3-enedioate + H2O <=> 2,4-Dihydroxyhept-2-enedioate (R04132, EC 4.2.1.-). Catalysed by 2-oxo-hept-3-ene-1,7-dioate hydratase: hpaH (DM55_4413).
  Pimeloyl-CoA <=> 6-Carboxyhex-2-enoyl-CoA. Pimeloyl-CoA + NAD+ <=> 6-Carboxyhex-2-enoyl-CoA + NADH + H+ (R05311, EC 1.3.1.62). Catalysed by pimeloyl-CoA dehydrogenase large subunit: DM55_2624; pimeloyl-CoA dehydrogenase small subunit: DM55_2625, DM55_798.
  3-Hydroxypimeloyl-CoA <=> 3-Oxopimeloyl-CoA. 3-Hydroxypimeloyl-CoA + NAD+ <=> 3-Oxopimeloyl-CoA + NADH + H+ (R05305, EC 1.1.1.35). Catalysed by 3-hydroxyacyl-CoA dehydrogenase / enoyl-CoA hydratase / 3-hydroxybutyryl-CoA epimerase: DM55_1174; 3-hydroxyacyl-CoA dehydrogenase: DM55_1601, DM55_75, DM55_796.
  3-Oxopimeloyl-CoA <=> Glutaryl-CoA. 3-Oxopimeloyl-CoA + CoA <=> Glutaryl-CoA + Acetyl-CoA (R05586, EC 2.3.1.16). Catalysed by acetyl-CoA acyltransferase: DM55_73, DM55_1602.
  Xanthine <=> Urate. Xanthine + NAD+ + H2O <=> Urate + NADH + H+ (R02103, EC 1.17.1.4). Catalysed by xanthine dehydrogenase small subunit: xdhA (DM55_2410); xanthine dehydrogenase large subunit: xdhB (DM55_2411).
  (S)-Allantoin <=> Allantoate. (S)-Allantoin + H2O <=> Allantoate (R02425, EC 3.5.2.5). Catalysed by allantoinase: DM55_160.
  Allantoate <=> (S)-Ureidoglycolate + Urea. Allantoate + H2O <=> (S)-Ureidoglycolate + Urea (R02422, EC 3.5.3.4). Catalysed by allantoicase: alc (DM55_158), alc (DM55_655).
  Urea <=> HCO3- + Ammonia. Urea + 2 H2O <=> HCO3- + 2 Ammonia (R13420, EC 3.5.1.5). Catalysed by urease subunit alpha: ureC (DM55_2280); urease subunit beta: ureB (DM55_2281); urease subunit gamma: ureA (DM55_2282).
  Ammonia <=> L-Glutamine. ATP + L-Glutamate + Ammonia <=> ADP + Orthophosphate + L-Glutamine (R00253, EC 6.3.1.2). Catalysed by glutamine synthetase: DM55_2019, glnA (DM55_2214).
  (S)-Allantoin <=> (R)(-)-Allantoin (R03925, EC 5.1.99.3). Catalysed by allantoin racemase: DM55_161.
  Acrylic acid <=> Acrylamide. Acrylic acid + Ammonia <=> Acrylamide + H2O (R05551, EC 3.5.1.4). Catalysed by amidase: DM55_2574, DM55_3749, DM55_4202, DM55_878.
  Sulfite <=> Sulfate. Sulfite + Quinone + H2O <=> Sulfate + Hydroquinone (R11487, EC 1.8.5.6). Catalysed by sulfite dehydrogenase (quinone) subunit SoeA: DM55_3761; sulfite dehydrogenase (quinone) subunit SoeB: DM55_3760; sulfite dehydrogenase (quinone) subunit SoeC: DM55_3758.
  O-Succinyl-L-homoserine + Hydrogen sulfide <=> L-Homocysteine + Succinate (R01288, EC 2.5.1.-). Catalysed by O-succinylhomoserine sulfhydrylase: metZ (DM55_3290).
  3-Oxoadipate <=> 3-Oxoadipyl-CoA. Succinyl-CoA + 3-Oxoadipate <=> Succinate + 3-Oxoadipyl-CoA (R02990, EC 2.8.3.6). Catalysed by 3-oxoadipate CoA-transferase, alpha subunit: pcaI (DM55_3652); 3-oxoadipate CoA-transferase, beta subunit: pcaJ (DM55_3651).
  Thiosulfate <=> Sulfite. Thiosulfate + Cyanide ion <=> Sulfite + Thiocyanate (R01931, EC 2.8.1.1). Catalysed by thiosulfate/3-mercaptopyruvate sulfurtransferase: DM55_3413.
  Carbamoyl phosphate <=> Ammonia + CO2. ATP + Ammonia + HCO3- <=> ADP + Carbamoyl phosphate + H2O (R00150, EC 2.7.2.2). Catalysed by carbamate kinase: arcC (DM55_3011).
  D-Glucose 1-phosphate <=> UDP-glucose. UTP + D-Glucose 1-phosphate <=> Diphosphate + UDP-glucose (R00289, EC 2.7.7.9). Catalysed by UTP--glucose-1-phosphate uridylyltransferase: galU (DM55_2143), galU (DM55_3279).
  UDP-glucose <=> UDP-glucuronate. UDP-glucose + H2O + 2 NAD+ <=> UDP-glucuronate + 2 NADH + 2 H+ (R00286, EC 1.1.1.22). Catalysed by UDPglucose 6-dehydrogenase: DM55_1837.
  O-Phospho-L-serine <=> L-Serine. O-Phospho-L-serine + H2O <=> L-Serine + Orthophosphate (R00582, EC 3.1.3.3). Catalysed by phosphoserine phosphatase: serB (DM55_3161).
  (R)-Lactate <=> Pyruvate. (R)-Lactate + NAD+ <=> Pyruvate + NADH + H+ (R00704, EC 1.1.1.28). Catalysed by D-lactate dehydrogenase: DM55_2404.
  Ethanol <=> Acetaldehyde. Ethanol + NADP+ <=> Acetaldehyde + NADPH + H+ (R00746, EC 1.1.1.2). Catalysed by alcohol dehydrogenase (NADP+): DM55_442.
  Ethanol <=> Acetaldehyde. Ethanol + NAD+ <=> Acetaldehyde + NADH + H+ (R00754, EC 1.1.1.1). Catalysed by S-(hydroxymethyl)glutathione dehydrogenase / alcohol dehydrogenase: DM55_1719; alcohol dehydrogenase, propanol-preferring: DM55_3550, DM55_3579.
  D-Fructose 1-phosphate <=> Glycerone phosphate. D-Fructose 1-phosphate <=> Glycerone phosphate + D-Glyceraldehyde (R02568, EC 4.1.2.13). Catalysed by fructose-bisphosphate aldolase, class II: fba.
  alpha-D-Glucose <=> beta-D-Glucose (R01602, EC 5.1.3.3). Catalysed by aldose 1-epimerase: DM55_674.
  D-Glucono-1,5-lactone <=> D-Gluconic acid. D-Glucono-1,5-lactone + H2O <=> D-Gluconic acid (R01519, EC 3.1.1.17). Catalysed by gluconolactonase: DM55_3660.
